Pathway: Metabolic pathways - Acinetobacter sp. LF10 (part 1 of 3)
KEGG pathway aclf01100
Organism: Acinetobacter sp. LF10 (Prokaryotes > Bacteria > other Gammaproteobacteria > Acinetobacter)
Projected from a reference pathway through KEGG orthologs, so not all of it need apply to this organism.
Only part of this genome's gene assignments is listed here.
Class: Pathway map

beta-Oxidation (module M00087, complete in this genome)
1. Palmitoyl-CoA <=> trans-Hexadec-2-enoyl-CoA. Reaction R01279.
2. trans-Hexadec-2-enoyl-CoA <=> (S)-3-Hydroxyhexadecanoyl-CoA. (S)-3-Hydroxyhexadecanoyl-CoA <=> trans-Hexadec-2-enoyl-CoA + H2O (R04738, EC 4.2.1.17). Catalysed by 3-hydroxyacyl-CoA dehydrogenase / enoyl-CoA hydratase / 3-hydroxybutyryl-CoA epimerase / enoyl-CoA isomerase: fadB (ACN19N_14135).
3. (S)-3-Hydroxyhexadecanoyl-CoA <=> 3-Oxopalmitoyl-CoA. (S)-3-Hydroxyhexadecanoyl-CoA + NAD+ <=> 3-Oxopalmitoyl-CoA + NADH + H+ (R04737, EC 1.1.1.35). Catalysed by 3-hydroxyacyl-CoA dehydrogenase / enoyl-CoA hydratase / 3-hydroxybutyryl-CoA epimerase / enoyl-CoA isomerase: fadB.
4. 3-Oxopalmitoyl-CoA <=> Tetradecanoyl-CoA + Acetyl-CoA. Tetradecanoyl-CoA + Acetyl-CoA <=> CoA + 3-Oxopalmitoyl-CoA (R03991, EC 2.3.1.16). Catalysed by acetyl-CoA acyltransferase: fadA (ACN19N_14140).
5. Tetradecanoyl-CoA <=> trans-Tetradec-2-enoyl-CoA. Reaction R03990.
6. trans-Tetradec-2-enoyl-CoA <=> (S)-3-Hydroxytetradecanoyl-CoA. (S)-3-Hydroxytetradecanoyl-CoA <=> trans-Tetradec-2-enoyl-CoA + H2O (R04740, EC 4.2.1.17). Catalysed by 3-hydroxyacyl-CoA dehydrogenase / enoyl-CoA hydratase / 3-hydroxybutyryl-CoA epimerase / enoyl-CoA isomerase: fadB.
7. (S)-3-Hydroxytetradecanoyl-CoA <=> 3-Oxotetradecanoyl-CoA. (S)-3-Hydroxytetradecanoyl-CoA + NAD+ <=> 3-Oxotetradecanoyl-CoA + NADH (R04739, EC 1.1.1.35). Catalysed by 3-hydroxyacyl-CoA dehydrogenase / enoyl-CoA hydratase / 3-hydroxybutyryl-CoA epimerase / enoyl-CoA isomerase: fadB.
8. 3-Oxotetradecanoyl-CoA <=> Lauroyl-CoA + Acetyl-CoA. Lauroyl-CoA + Acetyl-CoA <=> CoA + 3-Oxotetradecanoyl-CoA (R03858, EC 2.3.1.16). Catalysed by acetyl-CoA acyltransferase: fadA.
9. Lauroyl-CoA <=> 2-trans-Dodecenoyl-CoA. Reaction R03857.
10. 2-trans-Dodecenoyl-CoA <=> (S)-3-Hydroxydodecanoyl-CoA. (S)-3-Hydroxydodecanoyl-CoA <=> 2-trans-Dodecenoyl-CoA + H2O (R04170, EC 4.2.1.17). Catalysed by 3-hydroxyacyl-CoA dehydrogenase / enoyl-CoA hydratase / 3-hydroxybutyryl-CoA epimerase / enoyl-CoA isomerase: fadB.
11. (S)-3-Hydroxydodecanoyl-CoA <=> 3-Oxododecanoyl-CoA. (S)-3-Hydroxydodecanoyl-CoA + NAD+ <=> 3-Oxododecanoyl-CoA + NADH + H+ (R04741, EC 1.1.1.35). Catalysed by 3-hydroxyacyl-CoA dehydrogenase / enoyl-CoA hydratase / 3-hydroxybutyryl-CoA epimerase / enoyl-CoA isomerase: fadB.
12. 3-Oxododecanoyl-CoA <=> Decanoyl-CoA + Acetyl-CoA. Decanoyl-CoA + Acetyl-CoA <=> CoA + 3-Oxododecanoyl-CoA (R04742, EC 2.3.1.16). Catalysed by acetyl-CoA acyltransferase: fadA.
13. Decanoyl-CoA <=> trans-Dec-2-enoyl-CoA. Reaction R04754.
14. trans-Dec-2-enoyl-CoA <=> (S)-Hydroxydecanoyl-CoA. (S)-Hydroxydecanoyl-CoA <=> trans-Dec-2-enoyl-CoA + H2O (R04744, EC 4.2.1.17). Catalysed by 3-hydroxyacyl-CoA dehydrogenase / enoyl-CoA hydratase / 3-hydroxybutyryl-CoA epimerase / enoyl-CoA isomerase: fadB.
15. (S)-Hydroxydecanoyl-CoA <=> 3-Oxodecanoyl-CoA. Reaction R04743.
16. 3-Oxodecanoyl-CoA <=> Octanoyl-CoA + Acetyl-CoA. Octanoyl-CoA + Acetyl-CoA <=> CoA + 3-Oxodecanoyl-CoA (R03778, EC 2.3.1.16). Catalysed by acetyl-CoA acyltransferase: fadA.
17. Octanoyl-CoA <=> trans-Oct-2-enoyl-CoA. Reaction R03777.
18. trans-Oct-2-enoyl-CoA <=> (S)-3-Hydroxyoctanoyl-CoA. (S)-3-Hydroxyoctanoyl-CoA <=> trans-Oct-2-enoyl-CoA + H2O (R04746, EC 4.2.1.17). Catalysed by 3-hydroxyacyl-CoA dehydrogenase / enoyl-CoA hydratase / 3-hydroxybutyryl-CoA epimerase / enoyl-CoA isomerase: fadB.
19. (S)-3-Hydroxyoctanoyl-CoA <=> 3-Oxooctanoyl-CoA. (S)-3-Hydroxyoctanoyl-CoA + NAD+ <=> 3-Oxooctanoyl-CoA + NADH + H+ (R04745, EC 1.1.1.35). Catalysed by 3-hydroxyacyl-CoA dehydrogenase / enoyl-CoA hydratase / 3-hydroxybutyryl-CoA epimerase / enoyl-CoA isomerase: fadB.
20. 3-Oxooctanoyl-CoA <=> Hexanoyl-CoA + Acetyl-CoA. Hexanoyl-CoA + Acetyl-CoA <=> CoA + 3-Oxooctanoyl-CoA (R04747, EC 2.3.1.16). Catalysed by acetyl-CoA acyltransferase: fadA.
21. Hexanoyl-CoA <=> trans-Hex-2-enoyl-CoA. Reaction R04751.
22. trans-Hex-2-enoyl-CoA <=> (S)-Hydroxyhexanoyl-CoA. (S)-Hydroxyhexanoyl-CoA <=> trans-Hex-2-enoyl-CoA + H2O (R04749, EC 4.2.1.17). Catalysed by 3-hydroxyacyl-CoA dehydrogenase / enoyl-CoA hydratase / 3-hydroxybutyryl-CoA epimerase / enoyl-CoA isomerase: fadB.
23. (S)-Hydroxyhexanoyl-CoA <=> 3-Oxohexanoyl-CoA. (S)-Hydroxyhexanoyl-CoA + NAD+ <=> 3-Oxohexanoyl-CoA + NADH + H+ (R04748, EC 1.1.1.35). Catalysed by 3-hydroxyacyl-CoA dehydrogenase / enoyl-CoA hydratase / 3-hydroxybutyryl-CoA epimerase / enoyl-CoA isomerase: fadB.
24. 3-Oxohexanoyl-CoA <=> Butanoyl-CoA + Acetyl-CoA. Acetyl-CoA + Butanoyl-CoA <=> CoA + 3-Oxohexanoyl-CoA (R01177, EC 2.3.1.16). Catalysed by acetyl-CoA acyltransferase: fadA.
25. Butanoyl-CoA <=> Crotonoyl-CoA. Reaction R01175.
26. Crotonoyl-CoA <=> (S)-3-Hydroxybutanoyl-CoA. (S)-3-Hydroxybutanoyl-CoA <=> Crotonoyl-CoA + H2O (R03026, EC 4.2.1.17). Catalysed by 3-hydroxyacyl-CoA dehydrogenase / enoyl-CoA hydratase / 3-hydroxybutyryl-CoA epimerase / enoyl-CoA isomerase: fadB.
27. (S)-3-Hydroxybutanoyl-CoA <=> Acetoacetyl-CoA. (S)-3-Hydroxybutanoyl-CoA + NAD+ <=> Acetoacetyl-CoA + NADH + H+ (R01975, EC 1.1.1.35). Catalysed by 3-hydroxyacyl-CoA dehydrogenase / enoyl-CoA hydratase / 3-hydroxybutyryl-CoA epimerase / enoyl-CoA isomerase: fadB.
28. Acetoacetyl-CoA <=> Acetyl-CoA. 2 Acetyl-CoA <=> CoA + Acetoacetyl-CoA (R00238, EC 2.3.1.16). Catalysed by acetyl-CoA acyltransferase: fadA.

De novo purine biosynthesis, PRPP + glutamine => IMP (module M00048, complete in this genome)
1. 5-Phospho-alpha-D-ribose 1-diphosphate + L-Glutamine <=> 5-Phosphoribosylamine. 5-Phosphoribosylamine + Diphosphate + L-Glutamate <=> L-Glutamine + 5-Phospho-alpha-D-ribose 1-diphosphate + H2O (R01072, EC 2.4.2.14). Catalysed by amidophosphoribosyltransferase: purF (ACN19N_09360).
2. 5-Phosphoribosylamine <=> 5'-Phosphoribosylglycinamide. Reaction R04144.
3. 5'-Phosphoribosylglycinamide <=> 5'-Phosphoribosyl-N-formylglycinamide. Reaction R04325 or R06974.
4. 5'-Phosphoribosyl-N-formylglycinamide <=> 2-(Formamido)-N1-(5'-phosphoribosyl)acetamidine. ATP + 5'-Phosphoribosyl-N-formylglycinamide + L-Glutamine + H2O <=> ADP + Orthophosphate + 2-(Formamido)-N1-(5'-phosphoribosyl)acetamidine + L-Glutamate (R04463, EC 6.3.5.3). Catalysed by phosphoribosylformylglycinamidine synthase: purL (ACN19N_10445).
5. 2-(Formamido)-N1-(5'-phosphoribosyl)acetamidine <=> Aminoimidazole ribotide. ATP + 2-(Formamido)-N1-(5'-phosphoribosyl)acetamidine <=> ADP + Orthophosphate + Aminoimidazole ribotide (R04208, EC 6.3.3.1). Catalysed by phosphoribosylformylglycinamidine cyclo-ligase: purM (ACN19N_10565).
6. Aminoimidazole ribotide <=> 5-Carboxyamino-1-(5-phospho-D-ribosyl)imidazole. Reaction R07404.
7. 5-Carboxyamino-1-(5-phospho-D-ribosyl)imidazole <=> 1-(5-Phospho-D-ribosyl)-5-amino-4-imidazolecarboxylate. Reaction R07405.
8. 1-(5-Phospho-D-ribosyl)-5-amino-4-imidazolecarboxylate <=> 1-(5'-Phosphoribosyl)-5-amino-4-(N-succinocarboxamide)-imidazole. ATP + 1-(5-Phospho-D-ribosyl)-5-amino-4-imidazolecarboxylate + L-Aspartate <=> ADP + Orthophosphate + 1-(5'-Phosphoribosyl)-5-amino-4-(N-succinocarboxamide)-imidazole (R04591, EC 6.3.2.6). Catalysed by phosphoribosylaminoimidazole-succinocarboxamide synthase: purC (ACN19N_00285).
9. 1-(5'-Phosphoribosyl)-5-amino-4-(N-succinocarboxamide)-imidazole <=> 1-(5'-Phosphoribosyl)-5-amino-4-imidazolecarboxamide. 1-(5'-Phosphoribosyl)-5-amino-4-(N-succinocarboxamide)-imidazole <=> Fumarate + 1-(5'-Phosphoribosyl)-5-amino-4-imidazolecarboxamide (R04559, EC 4.3.2.2). Catalysed by adenylosuccinate lyase: purB (ACN19N_05565).
10. 1-(5'-Phosphoribosyl)-5-amino-4-imidazolecarboxamide <=> 1-(5'-Phosphoribosyl)-5-formamido-4-imidazolecarboxamide. 10-Formyltetrahydrofolate + 1-(5'-Phosphoribosyl)-5-amino-4-imidazolecarboxamide <=> Tetrahydrofolate + 1-(5'-Phosphoribosyl)-5-formamido-4-imidazolecarboxamide (R04560, EC 2.1.2.3). Catalysed by phosphoribosylaminoimidazolecarboxamide formyltransferase / IMP cyclohydrolase: purH (ACN19N_10095).
11. 1-(5'-Phosphoribosyl)-5-formamido-4-imidazolecarboxamide <=> IMP. IMP + H2O <=> 1-(5'-Phosphoribosyl)-5-formamido-4-imidazolecarboxamide (R01127, EC 3.5.4.10). Catalysed by phosphoribosylaminoimidazolecarboxamide formyltransferase / IMP cyclohydrolase: purH.

Lysine biosynthesis, succinyl-DAP pathway, aspartate => lysine (module M00016, complete in this genome)
1. L-Aspartate <=> 4-Phospho-L-aspartate. Reaction R00480.
2. 4-Phospho-L-aspartate <=> L-Aspartate 4-semialdehyde. L-Aspartate 4-semialdehyde + Orthophosphate + NADP+ <=> 4-Phospho-L-aspartate + NADPH + H+ (R02291, EC 1.2.1.11). Catalysed by aspartate-semialdehyde dehydrogenase: asd (ACN19N_13480).
3. L-Aspartate 4-semialdehyde <=> (2S,4S)-4-Hydroxy-2,3,4,5-tetrahydrodipicolinate. Reaction R10147.
4. (2S,4S)-4-Hydroxy-2,3,4,5-tetrahydrodipicolinate <=> 2,3,4,5-Tetrahydrodipicolinate. 2,3,4,5-Tetrahydrodipicolinate + NAD+ + H2O <=> (2S,4S)-4-Hydroxy-2,3,4,5-tetrahydrodipicolinate + NADH + H+ (R04198, EC 1.17.1.8). Catalysed by 4-hydroxy-tetrahydrodipicolinate reductase: dapB (ACN19N_00195). Alternatively: 2,3,4,5-Tetrahydrodipicolinate + NADP+ + H2O <=> (2S,4S)-4-Hydroxy-2,3,4,5-tetrahydrodipicolinate + NADPH + H+ (R04199, EC 1.17.1.8). Catalysed by 4-hydroxy-tetrahydrodipicolinate reductase: dapB.
5. 2,3,4,5-Tetrahydrodipicolinate <=> N-Succinyl-2-L-amino-6-oxoheptanedioate. Succinyl-CoA + 2,3,4,5-Tetrahydrodipicolinate + H2O <=> CoA + N-Succinyl-2-L-amino-6-oxoheptanedioate (R04365, EC 2.3.1.117). Catalysed by 2,3,4,5-tetrahydropyridine-2,6-dicarboxylate N-succinyltransferase: dapD (ACN19N_10345).
6. N-Succinyl-2-L-amino-6-oxoheptanedioate <=> N-Succinyl-LL-2,6-diaminoheptanedioate. Reaction R04475.
7. N-Succinyl-LL-2,6-diaminoheptanedioate <=> LL-2,6-Diaminoheptanedioate. N-Succinyl-LL-2,6-diaminoheptanedioate + H2O <=> Succinate + LL-2,6-Diaminoheptanedioate (R02734, EC 3.5.1.18). Catalysed by succinyl-diaminopimelate desuccinylase: dapE (ACN19N_12060).
8. LL-2,6-Diaminoheptanedioate <=> meso-2,6-Diaminoheptanedioate (R02735, EC 5.1.1.7). Catalysed by diaminopimelate epimerase: dapF (ACN19N_10705).
9. meso-2,6-Diaminoheptanedioate <=> L-Lysine. Reaction R00451.

Methylcitrate cycle (module M00982, complete in this genome)
1. Oxaloacetate + Propanoyl-CoA <=> 2-Methylcitrate. 2-Methylcitrate + CoA <=> Propanoyl-CoA + Oxaloacetate + H2O (R00931, EC 2.3.3.5). Catalysed by 2-methylcitrate synthase: prpC (ACN19N_15175).
2. 2-Methylcitrate <=> 2-Methyl-trans-aconitate. 2-Methylcitrate <=> 2-Methyl-trans-aconitate + H2O (R11263, EC 4.2.1.117). Catalysed by 2-methylcitrate dehydratase (2-methyl-trans-aconitate forming): acnD (ACN19N_15170).
3. 2-Methyl-trans-aconitate <=> (Z)-But-2-ene-1,2,3-tricarboxylate (R11264, EC 5.3.3.-). Catalysed by 2-methylaconitate isomerase: prpF (ACN19N_11665).
4. (Z)-But-2-ene-1,2,3-tricarboxylate <=> (2S,3R)-3-Hydroxybutane-1,2,3-tricarboxylate. Reaction R04425.
5. (2S,3R)-3-Hydroxybutane-1,2,3-tricarboxylate <=> Succinate. (2S,3R)-3-Hydroxybutane-1,2,3-tricarboxylate <=> Pyruvate + Succinate (R00409, EC 4.1.3.30). Catalysed by methylisocitrate lyase: prpB (ACN19N_15180).
6. Succinate <=> Fumarate. Quinone + Succinate <=> Hydroquinone + Fumarate (R02164, EC 1.3.5.1). Catalysed by succinate dehydrogenase flavoprotein subunit: sdhA (ACN19N_11360); succinate dehydrogenase membrane anchor subunit: sdhD (ACN19N_11365).
7. Fumarate <=> (S)-Malate. (S)-Malate <=> Fumarate + H2O (R01082, EC 4.2.1.2). Catalysed by fumarate hydratase, class II: fumC (ACN19N_08545).
8. (S)-Malate <=> Oxaloacetate. Reaction R00342 or R00361.

Pyrimidine ribonucleotide biosynthesis, UMP => UDP/UTP,CDP/CTP (module M00052, complete in this genome)
1. UMP <=> UDP. ATP + UMP <=> ADP + UDP (R00158, EC 2.7.4.22). Catalysed by uridylate kinase: pyrH (ACN19N_08490).
2. UDP <=> UTP. ATP + UDP <=> ADP + UTP (R00156, EC 2.7.4.6). Catalysed by nucleoside-diphosphate kinase: ndk (ACN19N_12705).
3. UTP <=> CTP. ATP + UTP + Ammonia <=> ADP + Orthophosphate + CTP (R00571, EC 6.3.4.2). Catalysed by CTP synthase: ACN19N_07865. Alternatively: ATP + UTP + L-Glutamine + H2O <=> ADP + Orthophosphate + CTP + L-Glutamate (R00573, EC 6.3.4.2). Catalysed by CTP synthase: ACN19N_07865.
4. CTP <=> CDP. ATP + CDP <=> ADP + CTP (R00570, EC 2.7.4.6). Catalysed by nucleoside-diphosphate kinase: ndk.

Citrate cycle, second carbon oxidation, 2-oxoglutarate => oxaloacetate (module M00011, complete in this genome)
1. 2-Oxoglutarate + Enzyme N6-(lipoyl)lysine => [Dihydrolipoyllysine-residue succinyltransferase] S-succinyldihydrolipoyllysine. Reaction R00621 then R03316 or R01700.
2. [Dihydrolipoyllysine-residue succinyltransferase] S-succinyldihydrolipoyllysine => Succinyl-CoA + Enzyme N6-(dihydrolipoyl)lysine. Succinyl-CoA + Enzyme N6-(dihydrolipoyl)lysine <=> CoA + [Dihydrolipoyllysine-residue succinyltransferase] S-succinyldihydrolipoyllysine (R02570, EC 2.3.1.61). Catalysed by 2-oxoglutarate dehydrogenase E2 component (dihydrolipoamide succinyltransferase): odhB (ACN19N_11345).
3. Enzyme N6-(dihydrolipoyl)lysine <=> Enzyme N6-(lipoyl)lysine. Enzyme N6-(dihydrolipoyl)lysine + NAD+ <=> Enzyme N6-(lipoyl)lysine + NADH + H+ (R07618, EC 1.8.1.4). Catalysed by dihydrolipoyl dehydrogenase: lpdA (ACN19N_11340).
4. Succinyl-CoA <=> Succinate. ATP + Succinate + CoA <=> ADP + Orthophosphate + Succinyl-CoA (R00405, EC 6.2.1.5). Catalysed by succinyl-CoA synthetase alpha subunit: sucD (ACN19N_11330); succinyl-CoA synthetase beta subunit: sucC (ACN19N_11335).
5. Succinate <=> Fumarate. Reaction R02164 (sdhA, sdhD), as in step 6 of module M00982.
6. Fumarate <=> (S)-Malate. Reaction R01082 (fumC), as in step 7 of module M00982.
7. (S)-Malate <=> Oxaloacetate. Reaction R00342 or R00361.

Gluconeogenesis, oxaloacetate => fructose-6P (module M00003, complete in this genome)
1. Oxaloacetate <=> Phosphoenolpyruvate. Reaction R00431 or R00726 or R00341.
2. Phosphoenolpyruvate <=> 2-Phospho-D-glycerate. Reaction R00658.
3. 2-Phospho-D-glycerate <=> 3-Phospho-D-glycerate (R01518, EC 5.4.2.12). Catalysed by 2,3-bisphosphoglycerate-independent phosphoglycerate mutase: gpmI (ACN19N_14490).
4. 3-Phospho-D-glycerate <=> 3-Phospho-D-glyceroyl phosphate. Reaction R01512.
5. 3-Phospho-D-glyceroyl phosphate <=> D-Glyceraldehyde 3-phosphate. D-Glyceraldehyde 3-phosphate + Orthophosphate + NAD+ <=> 3-Phospho-D-glyceroyl phosphate + NADH + H+ (R01061, EC 1.2.1.12). Catalysed by glyceraldehyde 3-phosphate dehydrogenase (phosphorylating): ACN19N_09965.
6. D-Glyceraldehyde 3-phosphate <=> Glycerone phosphate (R01015, EC 5.3.1.1). Catalysed by triosephosphate isomerase (TIM): tpiA (ACN19N_14025).
7. Glycerone phosphate + D-Glyceraldehyde 3-phosphate <=> D-Fructose 1,6-bisphosphate. Reaction R01068.
8. D-Fructose 1,6-bisphosphate <=> D-Fructose 6-phosphate. D-Fructose 1,6-bisphosphate + H2O <=> D-Fructose 6-phosphate + Orthophosphate (R00762, EC 3.1.3.11). Catalysed by fructose-1,6-bisphosphatase I: ACN19N_10520.

Pentose phosphate pathway, non-oxidative phase, fructose-6P => ribose-5P (module M00007, complete in this genome)
1. D-Fructose 6-phosphate + D-Glyceraldehyde 3-phosphate <=> D-Erythrose 4-phosphate + D-Xylulose 5-phosphate (R01067, EC 2.2.1.1). Catalysed by transketolase: tkt (ACN19N_07195).
2. D-Erythrose 4-phosphate + D-Fructose 6-phosphate <=> Sedoheptulose 7-phosphate + D-Glyceraldehyde 3-phosphate. Sedoheptulose 7-phosphate + D-Glyceraldehyde 3-phosphate <=> D-Erythrose 4-phosphate + D-Fructose 6-phosphate (R08575, EC 2.2.1.2). Catalysed by transaldolase: tal (ACN19N_09655).
3. Sedoheptulose 7-phosphate + D-Glyceraldehyde 3-phosphate <=> D-Ribose 5-phosphate + D-Xylulose 5-phosphate (R01641, EC 2.2.1.1). Catalysed by transketolase: tkt.
4. D-Xylulose 5-phosphate <=> D-Ribulose 5-phosphate. Reaction R01529.
5. D-Ribulose 5-phosphate <=> D-Ribose 5-phosphate. D-Ribose 5-phosphate <=> D-Ribulose 5-phosphate (R01056, EC 5.3.1.6). Catalysed by ribose 5-phosphate isomerase A: rpiA (ACN19N_07775).

Isoleucine biosynthesis, threonine => 2-oxobutanoate => isoleucine (module M00570, complete in this genome)
1. L-Threonine <=> 2-Oxobutanoate. L-Threonine <=> 2-Oxobutanoate + Ammonia (R00996, EC 4.3.1.19). Catalysed by threonine dehydratase: ilvA (ACN19N_07770).
2. 2-Oxobutanoate <=> (S)-2-Aceto-2-hydroxybutanoate. Pyruvate + 2-Oxobutanoate <=> (S)-2-Aceto-2-hydroxybutanoate + CO2 (R08648, EC 2.2.1.6). Catalysed by acetolactate synthase I/III small subunit: ilvN (ACN19N_13330).
3. (S)-2-Aceto-2-hydroxybutanoate <=> (R)-3-Hydroxy-3-methyl-2-oxopentanoate (R05069, EC 1.1.1.86). Catalysed by ketol-acid reductoisomerase: ilvC (ACN19N_13325).
4. (R)-3-Hydroxy-3-methyl-2-oxopentanoate => (R)-2,3-Dihydroxy-3-methylpentanoate. (R)-2,3-Dihydroxy-3-methylpentanoate + NADP+ <=> (R)-3-Hydroxy-3-methyl-2-oxopentanoate + NADPH + H+ (R05068, EC 1.1.1.86). Catalysed by ketol-acid reductoisomerase: ilvC.
5. (R)-2,3-Dihydroxy-3-methylpentanoate <=> (S)-3-Methyl-2-oxopentanoic acid. Reaction R05070.
6. (S)-3-Methyl-2-oxopentanoic acid <=> L-Isoleucine. Reaction R02199.

Pyrimidine deoxyribonucleotide biosynthesis, UDP => dTTP (module M00938, complete in this genome)
1. UDP <=> dUDP. Reaction R02018.
2. dUDP <=> dUTP. ATP + dUDP <=> ADP + dUTP (R02331, EC 2.7.4.6). Catalysed by nucleoside-diphosphate kinase: ndk.
3. dUTP <=> dUMP. dUTP + H2O <=> dUMP + Diphosphate (R02100, EC 3.6.1.23). Catalysed by dUTP diphosphatase: dut (ACN19N_03920).
4. dUMP <=> dTMP. Reaction R02101 or R06613.
5. dTMP <=> dTDP. ATP + dTMP <=> ADP + dTDP (R02094, EC 2.7.4.9). Catalysed by dTMP kinase: tmk (ACN19N_10295).
6. dTDP <=> dTTP. ATP + dTDP <=> ADP + dTTP (R02093, EC 2.7.4.6). Catalysed by nucleoside-diphosphate kinase: ndk.

Tryptophan biosynthesis, chorismate => tryptophan (module M00023, complete in this genome)
1. Chorismate <=> Anthranilate. Chorismate + Ammonia <=> Anthranilate + Pyruvate + H2O (R00985, EC 4.1.3.27). Catalysed by anthranilate synthase component I: trpE (ACN19N_14300). Alternatively: Chorismate + L-Glutamine <=> Anthranilate + Pyruvate + L-Glutamate (R00986, EC 4.1.3.27). Catalysed by anthranilate synthase component I: trpE.
2. Anthranilate <=> N-(5-Phospho-D-ribosyl)anthranilate. Reaction R01073.
3. N-(5-Phospho-D-ribosyl)anthranilate <=> 1-(2-Carboxyphenylamino)-1-deoxy-D-ribulose 5-phosphate. Reaction R03509.
4. 1-(2-Carboxyphenylamino)-1-deoxy-D-ribulose 5-phosphate <=> Indoleglycerol phosphate. Reaction R03508.
5. Indoleglycerol phosphate <=> L-Tryptophan. L-Serine + Indoleglycerol phosphate <=> L-Tryptophan + D-Glyceraldehyde 3-phosphate + H2O (R02722, EC 4.2.1.20). Catalysed by tryptophan synthase alpha chain: trpA (ACN19N_12385).

Arginine biosynthesis, ornithine => arginine (module M00844, complete in this genome)
1. Carbamoyl phosphate + L-Ornithine <=> L-Citrulline. Carbamoyl phosphate + L-Ornithine <=> Orthophosphate + L-Citrulline (R01398, EC 2.1.3.3). Catalysed by ornithine carbamoyltransferase: argF (ACN19N_08515).
2. L-Citrulline + L-Aspartate <=> N-(L-Arginino)succinate. ATP + L-Citrulline + L-Aspartate <=> AMP + Diphosphate + N-(L-Arginino)succinate (R01954, EC 6.3.4.5). Catalysed by argininosuccinate synthase: argG (ACN19N_05940).
3. N-(L-Arginino)succinate <=> L-Arginine + Fumarate. N-(L-Arginino)succinate <=> Fumarate + L-Arginine (R01086, EC 4.3.2.1). Catalysed by argininosuccinate lyase: argH (ACN19N_14370).

UDP-GlcNAc biosynthesis, prokaryotes, Fru-6P => UDP-GlcNAc (module M00909, complete in this genome)
1. D-Fructose 6-phosphate <=> D-Glucosamine 6-phosphate. L-Glutamine + D-Fructose 6-phosphate <=> L-Glutamate + D-Glucosamine 6-phosphate (R00768, EC 2.6.1.16). Catalysed by glutamine---fructose-6-phosphate transaminase (isomerizing): glmS (ACN19N_00315).
2. D-Glucosamine 6-phosphate <=> alpha-D-Glucosamine 1-phosphate. Reaction R02060.
3. alpha-D-Glucosamine 1-phosphate <=> N-Acetyl-alpha-D-glucosamine 1-phosphate. Acetyl-CoA + alpha-D-Glucosamine 1-phosphate <=> CoA + N-Acetyl-alpha-D-glucosamine 1-phosphate (R05332, EC 2.3.1.157). Catalysed by bifunctional UDP-N-acetylglucosamine pyrophosphorylase / glucosamine-1-phosphate N-acetyltransferase: glmU (ACN19N_00320).
4. N-Acetyl-alpha-D-glucosamine 1-phosphate <=> UDP-N-acetyl-alpha-D-glucosamine. UTP + N-Acetyl-alpha-D-glucosamine 1-phosphate <=> Diphosphate + UDP-N-acetyl-alpha-D-glucosamine (R00416, EC 2.7.7.23). Catalysed by bifunctional UDP-N-acetylglucosamine pyrophosphorylase / glucosamine-1-phosphate N-acetyltransferase: glmU.

Cysteine biosynthesis, serine => cysteine (module M00021, complete in this genome)
1. L-Serine <=> O-Acetyl-L-serine. L-Serine + Acetyl-CoA <=> O-Acetyl-L-serine + CoA (R00586, EC 2.3.1.30). Catalysed by serine O-acetyltransferase: cysE (ACN19N_09300).
2. O-Acetyl-L-serine + Hydrogen sulfide <=> L-Cysteine. O-Acetyl-L-serine + Hydrogen sulfide <=> L-Cysteine + Acetate (R00897, EC 2.5.1.47). Catalysed by cysteine synthase: cysK (ACN19N_14735).

Adenine ribonucleotide biosynthesis, IMP => ADP,ATP (module M00049, complete in this genome)
1. IMP <=> N6-(1,2-Dicarboxyethyl)-AMP. Reaction R01135.
2. N6-(1,2-Dicarboxyethyl)-AMP <=> AMP. N6-(1,2-Dicarboxyethyl)-AMP <=> Fumarate + AMP (R01083, EC 4.3.2.2). Catalysed by adenylosuccinate lyase: purB.
3. AMP => ADP. Reaction R00127 or R00333.
4. ADP <=> ATP. ATP + NDP <=> ADP + Nucleoside triphosphate (R00331, EC 2.7.4.6). Catalysed by nucleoside-diphosphate kinase: ndk.

Glutathione biosynthesis, glutamate => glutathione (module M00118, complete in this genome)
1. L-Glutamate <=> gamma-L-Glutamyl-L-cysteine. ATP + L-Glutamate + L-Cysteine <=> ADP + Orthophosphate + gamma-L-Glutamyl-L-cysteine (R00894, EC 6.3.2.2). Catalysed by glutamate---cysteine ligase: gshA (ACN19N_00485).
2. gamma-L-Glutamyl-L-cysteine <=> Glutathione. ATP + gamma-L-Glutamyl-L-cysteine + Glycine <=> ADP + Orthophosphate + Glutathione (R00497, EC 6.3.2.3). Catalysed by glutathione synthase: gshB (ACN19N_00655).

Proline degradation, proline => glutamate (module M00970, complete in this genome)
1. L-Proline <=> (S)-1-Pyrroline-5-carboxylate. L-Proline + Quinone <=> (S)-1-Pyrroline-5-carboxylate + Hydroquinone (R01253, EC 1.5.5.2). Catalysed by RHH-type transcriptional regulator, proline utilization regulon repressor / proline dehydrogenase / delta 1-pyrroline-5-carboxylate dehydrogenase: putA (ACN19N_07260).
2. (S)-1-Pyrroline-5-carboxylate <=> L-Glutamate 5-semialdehyde. L-Glutamate 5-semialdehyde <=> (S)-1-Pyrroline-5-carboxylate + H2O (R03314). Non-enzymatic.
3. L-Glutamate 5-semialdehyde <=> L-Glutamate. L-Glutamate 5-semialdehyde + NADP+ + H2O <=> L-Glutamate + NADPH + H+ (R13148, EC 1.2.1.88). Catalysed by RHH-type transcriptional regulator, proline utilization regulon repressor / proline dehydrogenase / delta 1-pyrroline-5-carboxylate dehydrogenase: putA.

Heme biosynthesis, plants and bacteria, glutamate => heme (module M00121, partly present)
1. L-Glutamate <=> L-Glutamyl-tRNA(Glu). tRNA(Glu) + L-Glutamate + ATP <=> L-Glutamyl-tRNA(Glu) + Diphosphate + AMP (R05578, EC 6.1.1.17). Catalysed by glutamyl-tRNA synthetase: gltX (ACN19N_01295).
2. L-Glutamyl-tRNA(Glu) <=> (S)-4-Amino-5-oxopentanoate. L-Glutamyl-tRNA(Glu) + NADPH + H+ <=> (S)-4-Amino-5-oxopentanoate + tRNA(Glu) + NADP+ (R04109, EC 1.2.1.70). Catalysed by glutamyl-tRNA reductase: hemA (ACN19N_03725).
3. (S)-4-Amino-5-oxopentanoate <=> 5-Aminolevulinate. Reaction R02272.
4. 5-Aminolevulinate <=> Porphobilinogen. 2 5-Aminolevulinate <=> Porphobilinogen + 2 H2O (R00036, EC 4.2.1.24). Catalysed by porphobilinogen synthase: hemB (ACN19N_04040).
5. Porphobilinogen <=> Hydroxymethylbilane. 4 Porphobilinogen + H2O <=> Hydroxymethylbilane + 4 Ammonia (R00084, EC 2.5.1.61). Catalysed by hydroxymethylbilane synthase: hemC (ACN19N_14355).
6. Hydroxymethylbilane <=> Uroporphyrinogen III. Reaction R03165.
7. Uroporphyrinogen III <=> Coproporphyrinogen III. Uroporphyrinogen III <=> Coproporphyrinogen III + 4 CO2 (R03197, EC 4.1.1.37). Catalysed by uroporphyrinogen decarboxylase: hemE (ACN19N_04955).
8. Coproporphyrinogen III <=> Protoporphyrinogen IX. Coproporphyrinogen III + Oxygen <=> Protoporphyrinogen IX + 2 CO2 + 2 H2O (R03220, EC 1.3.3.3). Catalysed by coproporphyrinogen III oxidase: hemF (ACN19N_01800).
9. Protoporphyrinogen IX <=> Protoporphyrin. Reaction R03222 or R09489 or R12605.
10. Protoporphyrin <=> Heme. Reaction R00310.

Siroheme biosynthesis, glutamyl-tRNA => siroheme (module M00846, partly present)
1. L-Glutamyl-tRNA(Glu) <=> (S)-4-Amino-5-oxopentanoate. Reaction R04109 (hemA), as in step 2 of module M00121.
2. (S)-4-Amino-5-oxopentanoate <=> 5-Aminolevulinate. Reaction R02272.
3. 5-Aminolevulinate <=> Porphobilinogen. Reaction R00036 (hemB), as in step 4 of module M00121.
4. Porphobilinogen <=> Hydroxymethylbilane. Reaction R00084 (hemC), as in step 5 of module M00121.
5. Hydroxymethylbilane <=> Uroporphyrinogen III. Reaction R03165.
6. Uroporphyrinogen III <=> Precorrin 2. 2 S-Adenosyl-L-methionine + Uroporphyrinogen III <=> 2 S-Adenosyl-L-homocysteine + Precorrin 2 (R03194, EC 2.1.1.107). Catalysed by uroporphyrin-III C-methyltransferase / precorrin-2 dehydrogenase / sirohydrochlorin ferrochelatase: cysG (ACN19N_11470).
7. Precorrin 2 <=> Sirohydrochlorin. Precorrin 2 + NAD+ <=> Sirohydrochlorin + NADH + H+ (R03947, EC 1.3.1.76). Catalysed by uroporphyrin-III C-methyltransferase / precorrin-2 dehydrogenase / sirohydrochlorin ferrochelatase: cysG.
8. Sirohydrochlorin <=> Siroheme. Siroheme + 2 H+ <=> Fe2+ + Sirohydrochlorin (R02864, EC 4.99.1.4). Catalysed by uroporphyrin-III C-methyltransferase / precorrin-2 dehydrogenase / sirohydrochlorin ferrochelatase: cysG.

Deoxyribonucleotide biosynthesis, ADP/GDP/CDP/UDP => dATP/dGTP/dCTP/dUTP (module M00053, partly present)
1. ADP <=> dADP. Reaction R02017.
2. dADP <=> dATP. ATP + dADP <=> ADP + dATP (R01137, EC 2.7.4.6). Catalysed by nucleoside-diphosphate kinase: ndk.
3. New starting compound: GDP <=> dGDP. Reaction R02019.
4. dGDP <=> dGTP. ATP + dGDP <=> ADP + dGTP (R01857, EC 2.7.4.6). Catalysed by nucleoside-diphosphate kinase: ndk.
5. New starting compound: CDP <=> dCDP. Reaction R02024.
6. dCDP <=> dCTP. ATP + dCDP <=> ADP + dCTP (R02326, EC 2.7.4.6). Catalysed by nucleoside-diphosphate kinase: ndk.
7. New starting compound: UDP <=> dUDP. Reaction R02018.
8. dUDP <=> dUTP. Reaction R02331 (ndk), as in step 2 of module M00938.

Pyridoxal phosphate biosynthesis, erythrose-4P => pyridoxal-P (module M00124, partly present)
1. D-Erythrose 4-phosphate <=> 4-Phospho-D-erythronate. Reaction R01825.
2. 4-Phospho-D-erythronate <=> 2-Oxo-3-hydroxy-4-phosphobutanoate. Reaction R04210.
3. 2-Oxo-3-hydroxy-4-phosphobutanoate <=> O-Phospho-4-hydroxy-L-threonine. O-Phospho-4-hydroxy-L-threonine + 2-Oxoglutarate <=> 2-Oxo-3-hydroxy-4-phosphobutanoate + L-Glutamate (R05085, EC 2.6.1.52). Catalysed by phosphoserine aminotransferase: serC (ACN19N_10635).
4. O-Phospho-4-hydroxy-L-threonine <=> 2-Amino-3-oxo-4-phosphonooxybutyrate. O-Phospho-4-hydroxy-L-threonine + NAD+ <=> 2-Amino-3-oxo-4-phosphonooxybutyrate + NADH + H+ (R05681, EC 1.1.1.262). Catalysed by 4-hydroxythreonine-4-phosphate dehydrogenase: pdxA (ACN19N_12740).
5. 2-Amino-3-oxo-4-phosphonooxybutyrate <=> 3-Amino-2-oxopropyl phosphate. 2-Amino-3-oxo-4-phosphonooxybutyrate <=> 3-Amino-2-oxopropyl phosphate + CO2 (R07406, EC 1.1.1.262). Catalysed by 4-hydroxythreonine-4-phosphate dehydrogenase: pdxA.
6. 3-Amino-2-oxopropyl phosphate <=> Pyridoxine phosphate. Reaction R05838.
